guanine and guanosine salvage II in an organism or community that the file does not name
Subsystem of ecoli (jotech/gapseq), a genome-scale metabolic model of an organism or community that the file does not name. It holds 19 reactions and 7 genes.

1. Adenosine ribohydrolase, EC 3.2.2.1
   H2O + Adenosine → Adenine + D-Ribose  (cytosol)
   Genes: NP_414571.1 or NP_415184.1 or NP_416014.4 or NP_416667.1

2. Xanthosine ribohydrolase, EC 3.2.2.1
   H2O + Xanthosine ⇌ D-Ribose + XAN  (cytosol)
   Genes: NP_414571.1 or NP_415184.1 or NP_416014.4 or NP_416667.1

3. N-D-ribosylpurine ribohydrolase, EC 3.2.2.1
   H2O + Nebularine ⇌ D-Ribose + Purine  (cytosol)
   Genes: NP_414571.1 or NP_415184.1 or NP_416014.4 or NP_416667.1

4. N-D-ribosylpurine ribohydrolase, EC 3.2.2.1
   H2O + Nebularine ⇌ Purine + beta-D-Ribofuranose  (cytosol)
   Genes: NP_414571.1 or NP_415184.1 or NP_416014.4 or NP_416667.1

5. Adenosine ribohydrolase, EC 3.2.2.1
   H2O + Adenosine ⇌ Adenine + beta-D-Ribofuranose  (cytosol)
   Genes: NP_414571.1 or NP_415184.1 or NP_416014.4 or NP_416667.1

6. AMP:diphosphate phospho-D-ribosyltransferase, EC 2.4.2.7
   Adenine + PRPP → PPi + H+ + AMP  (cytosol)
   Genes: NP_414667.4 or NP_414773.1 or NP_415002.1

7. Guanosine ribohydrolase, EC 3.2.2.1
   H2O + Guanosine ⇌ Guanine + beta-D-Ribofuranose  (cytosol)
   Genes: NP_414571.1 or NP_415184.1 or NP_416014.4 or NP_416667.1

8. GMP:diphosphate 5-phospho-alpha-D-ribosyltransferase, EC 2.4.2.7
   PRPP + Guanine → PPi + H+ + GMP  (cytosol)
   Genes: NP_414667.4 or NP_414773.1 or NP_415002.1

9. Inosine ribohydrolase, EC 3.2.2.1
   H2O + Inosine ⇌ HYXN + beta-D-Ribofuranose  (cytosol)
   Genes: NP_414571.1 or NP_415184.1 or NP_416014.4 or NP_416667.1

10. IMP:diphosphate phospho-D-ribosyltransferase, EC 2.4.2.8
   PRPP + HYXN → PPi + H+ + IMP  (cytosol)
   Genes: NP_414667.4 or NP_414773.1

11. Xanthosine ribohydrolase, EC 3.2.2.1
   H2O + Xanthosine ⇌ XAN + beta-D-Ribofuranose  (cytosol)
   Genes: NP_414571.1 or NP_415184.1 or NP_416014.4 or NP_416667.1

12. XMP:pyrophosphate phosphoribosyltransferase, EC 2.4.2.8
   PRPP + XAN → PPi + H+ + XMP  (cytosol)
   Genes: NP_414667.4 or NP_414773.1

13. N-Ribosylnicotinamide ribohydrolase, EC 3.2.2.1
   H2O + N-Ribosylnicotinamide → H+ + D-Ribose + Nicotinamide  (cytosol)
   Genes: NP_414571.1 or NP_415184.1 or NP_416014.4 or NP_416667.1

14. Guanosine ribohydrolase, EC 3.2.2.1
   H2O + Guanosine → D-Ribose + Guanine  (cytosol)
   Genes: NP_414571.1 or NP_415184.1 or NP_416014.4 or NP_416667.1

15. Inosine ribohydrolase, EC 3.2.2.1
   H2O + Inosine → D-Ribose + HYXN  (cytosol)
   Genes: NP_414571.1 or NP_415184.1 or NP_416014.4 or NP_416667.1

16. 6-thioinosine 5'-monophosphate:diphosphate phospho-D-ribosyltransferase, EC 2.4.2.8
   PRPP + Mercaptopurine ⇌ PPi + 6-Thioinosine 5'-monophosphate  (cytosol)
   Genes: NP_414667.4 or NP_414773.1

17. 6-methylthiopurine 5'-monophosphate ribonucleotide:diphosphate phospho-D-ribosyltransferase, EC 2.4.2.8
   PRPP + 6-Methylmercaptopurine → PPi + 6-Methylthioinosine-5'-monophosphate  (cytosol)
   Genes: NP_414667.4 or NP_414773.1

18. 6-thioguanosine monophosphate:diphosphate phospho-D-ribosyltransferase, EC 2.4.2.8
   PRPP + Thioguanine ⇌ PPi + 6-Thioguanosine monophosphate  (cytosol)
   Genes: NP_414667.4 or NP_414773.1

19. N-ribosylnicotinamide ribohydrolase, EC 3.2.2.1
   H2O + N-Ribosylnicotinamide → H+ + Nicotinamide + beta-D-Ribofuranose  (cytosol)
   Genes: NP_414571.1 or NP_415184.1 or NP_416014.4 or NP_416667.1